Exchange and demand reactions in an organism or community that the file does not name
Subsystem of bin31_IDBA_re-assembly_contigs.fa_assembly.RAST.mdl (vicru93/Community-scale-metabolic-modelling-in-AD), a genome-scale metabolic model of an organism or community that the file does not name. It holds 79 reactions.

Boundary reactions, extracellular space, both ways: Salicin; Phosphate; Enterobactin; NO; O2; H2S; Ala-Ala; Cd2+; L-Aspartate; Fumarate; Maltose; Nitrite; H2O; L-Lactate; L-Malate; CO2; Na+; L-Methionine; Acetate; L-Methionine S-oxide; D-Mannitol; NH3; Thiamin; Cl-; GMP; Tetrathionate; TRHL; fe3; D-Mannose; Mg; Fe-enterochlin; BIOT; CoA; GLUM; Fe2+; D-Lactate; Ectoine; Dulcose; Sulfate; Ni2+; Amylotriose; Sucrose; L-Tryptophan; Riboflavin; Pb; Mn2+; Cys-Gly; Co2+; H+; Ethanol; Acetaldehyde; Hg2+; D-Glucose; Sulfite; Folate; 5-Methylthio-D-ribose; Ursin; D-Methionine; L-methionine R-oxide; ARSENOBETAINE; K+; D-Fructose; 4-Hydroxybenzoate; Formate; H2S2O3; Choline; Ca2+; AMP; L-Glutamate; Succinate; D-Ribose; BET; Pyruvate; N-Acetyl-D-glucosamine; Maltohexaose; Cu2+; Zn2+.
Boundary reactions, cytosol, leaves the system: S-Adenosyl-4-methylthio-2-oxobutanoate; Biomass.